KBase model GCF_000164695.2: Histidine metabolism
Organism: Rothia dentocariosa ATCC 17931
10 reactions and 5 genes.
The model file names no subsystems; reactions are grouped by the subsystem or pathway that their identifiers have in BiGG, VMH, KEGG or MetaCyc, so a group may be only a fragment of its pathway.

1. 5-Amino-2-oxopentanoate:2-oxoglutarate aminotransferase (rxn02320_c0), EC 2.6.1.9
   2-Oxoglutarate + L-histidinol-phosphate <=> L-Glutamate + imidazole acetol-phosphate  (cytosol)
   Genes: HMPREF0733_RS02960
   KEGG R03243

2. L-Histidinol-phosphate phosphohydrolase (rxn02160_c0), EC 3.1.3.15
   H2O + L-histidinol-phosphate => Phosphate + L-Histidinol  (cytosol)
   Genes: HMPREF0733_RS00170
   KEGG R03013

3. L-Histidinol:NAD+ oxidoreductase (rxn00859_c0), EC 1.1.1.23
   H2O + 2 NAD + L-Histidinol => 2 NADH + 3 H+ + L-Histidine  (cytosol)
   KEGG R01158

4. Imidazole acetaldehyde:NAD+ oxidoreductase (rxn02853_c0), EC 1.2.1.3
   H2O + NAD + Imidazole acetaldehyde => NADH + 2 H+ + 4-Imidazoleacetate  (cytosol)
   Genes: HMPREF0733_RS06840
   KEGG R04065

5. 1-(5-phospho-D-ribosyl)-ATP:diphosphate phospho-alpha-D-ribosyl-transferase (rxn00789_c0), EC 2.4.2.17
   ATP + PRPP => PPi + H+ + Phosphoribosyl-ATP  (cytosol)
   KEGG R01071

6. Phosphoribosyl-ATP pyrophosphohydrolase (rxn02834_c0), EC 3.6.1.31
   H2O + Phosphoribosyl-ATP => PPi + 2 H+ + Phosphoribosyl-AMP  (cytosol)
   KEGG R04035

7. 1-(5-phospho-D-ribosyl)-AMP 1,6-hydrolase (rxn02835_c0), EC 3.5.4.19
   H2O + Phosphoribosyl-AMP => phosphoribosylformiminoaicar-phosphate  (cytosol)
   KEGG R04037

8. N-(5'-Phospho-D-ribosylformimino)-5-amino-1- (5''-phospho-D-ribosyl)-4-imidazolecarboxamide ketol-isomerase (rxn03175_c0), EC 5.3.1.16
   H+ + phosphoribosylformiminoaicar-phosphate <=> phosphoribulosylformimino-AICAR-phosphate  (cytosol)
   Genes: HMPREF0733_RS07560
   KEGG R04640

9. Imidazole-glycerol-3-phosphate synthase (rxn03135_c0), EC 2.4.2.-, 4.1.3.-, 4.3.2.10
   L-Glutamine + phosphoribulosylformimino-AICAR-phosphate => L-Glutamate + 2 H+ + D-erythro-imidazol-glycerol-phosphate + AICAR  (cytosol)
   Genes: HMPREF0733_RS07550
   KEGG R04558

10. D-erythro-1-(Imidazol-4-yl)glycerol 3-phosphate hydro-lyase (rxn02473_c0), EC 4.2.1.19
   D-erythro-imidazol-glycerol-phosphate => H2O + imidazole acetol-phosphate  (cytosol)
   KEGG R03457